# Cardiolipin Biosynthesis CL(10:0/14:1(9Z)/22:1(11Z)/24:1(11Z)) (PW004723)

Organism: Saccharomyces cerevisiae S288C
Source: YMDB

## Proteins
Probable 1-acyl-sn-glycerol-3-phosphate acyltransferase (SLC1, YDL052C, P33333); Glycerol-3-phosphate O-acyltransferase 1 (GPT1, YBL011W, P32784); Glycerol-3-phosphate O-acyltransferase 2 (GPT2, YKR067W, P36148); Lysophospholipid acyltransferase (ALE1, YOR175C, Q08548); CDP-diacylglycerol--glycerol-3-phosphate 3-phosphatidyltransferase (PGS1, YCL004W, P25578); Phosphatidate cytidylyltransferase (CDS1, YBR029C, P38221); Cardiolipin synthase (CRD1, YDL142C, Q07560); Lipase 5 (TGL5, YOR081C, Q12043); Lipase 4 (TGL4, YKR089C, P36165); Phosphatidylglycerophosphatase GEP4, mitochondrial (GEP4, YHR100C, P38812); Taz1p (N1NWI7); Cld1p (N1P9W4); Mitochondrial distribution and morphology protein 35 (MDM35, YKL053C-A, O60200); Mitochondrial distribution and morphology protein 10 (MDM10, YAL010C, P18409); Maintenance of mitochondrial morphology protein 1 (MMM1, YLL006W, P41800); Mitochondrial distribution and morphology protein 34 (MDM34, YGL219C, P53083); Phosphatidate cytidylyltransferase, mitochondrial (TAM41, YGR046W, P53230); Protein UPS1, mitochondrial (UPS1, YLR193C, Q05776); Lysophosphatidic acid:oleoyl-CoA acyltransferase 1 (LOA1, YPR139C, Q06508); Mitochondrial distribution and morphology protein 12 (MDM12, YOL009C, Q92328)

## Metabolites
Coenzyme A; Glycerol 3-phosphate; Pyrophosphate; LPA(16:0/0:0); Cytidine triphosphate; Palmityl-CoA; Dihydroxyacetone phosphate; Cytidine monophosphate; NADPH; NADP; hexadec-2-enoyl-CoA; palmitoyl-CoA; hydron; water; phosphate; PA(16:0/16:1(9Z)); CL(10:0/14:1(9Z)/22:1(11Z)/24:1(11Z)); 1-MLCL(0:0/16:0/16:0/16:0); 2-MLCL(16:0/16:0/16:0/0:0); CDP-DG(10:0/14:1(9Z)); CDP-DG(16:0/16:0); PA(10:0/14:1(9Z)); PGP(16:0/16:0); PG(16:0/16:0); Glycerone phosphate

## Reactions of these enzymes among the pathway's metabolites
1. CDP-DG(16:0/16:0) + Glycerol 3-phosphate => PGP(16:0/16:0) + hydron + Cytidine monophosphate; enzyme: CDP-diacylglycerol--glycerol-3-phosphate 3-phosphatidyltransferase (PGS1)
2. PGP(16:0/16:0) + water => phosphate + PG(16:0/16:0); enzyme: Phosphatidylglycerophosphatase GEP4, mitochondrial (GEP4)
3. PG(16:0/16:0) + CDP-DG(16:0/16:0) => Cytidine monophosphate + Hydrogen Ion + CL(10:0/14:1(9Z)/22:1(11Z)/24:1(11Z)); enzyme: Cardiolipin synthase (CRD1)
4. CL(10:0/14:1(9Z)/22:1(11Z)/24:1(11Z)) => 1-MLCL(0:0/16:0/16:0/16:0); enzyme: Cld1p (N1P9W4)
5. PA(10:0/14:1(9Z)) + Hydrogen Ion + Cytidine triphosphate => Pyrophosphate + CDP-DG(10:0/14:1(9Z)); enzyme: Phosphatidate cytidylyltransferase (CDS1), Phosphatidate cytidylyltransferase, mitochondrial (TAM41)
6. CDP-DG(10:0/14:1(9Z)) + Glycerol 3-phosphate => PGP(16:0/16:0) + Hydrogen Ion + Cytidine monophosphate; enzyme: CDP-diacylglycerol--glycerol-3-phosphate 3-phosphatidyltransferase (PGS1)
7. 2-MLCL(16:0/16:0/16:0/0:0) => CL(10:0/14:1(9Z)/22:1(11Z)/24:1(11Z)); enzyme: Taz1p (N1NWI7)